Folate biosynthesis in Mycoplasma mycoides subsp. mycoides SC (strain PG1)
Subsystem of Path2Models BMID000000140982, a genome-scale metabolic model of Mycoplasma mycoides subsp. mycoides SC (strain PG1). It holds 3 reactions and 1 gene.
The model assigns no subsystems; reactions are grouped by the KEGG pathway of their KEGG reaction, so a group may be only a fragment of its pathway. Arrows are two-way because the pipeline did not curate directions.

1. 7,8-dihydropteroate:L-glutamate ligase (ADP-forming) (MNXR32670_i), EC 6.3.2.12, 6.3.2.17
   H(+) + dihydrofolate(2-) + ADP + phosphate <=> ATP + L-glutamate + 7,8-dihydropteroate  (intracellular)
   Genes: MSC_0942
   KEGG R02237

2. Tetrahydrofolyl-[Glu](n):L-glutamate gamma-ligase (ADP-forming) (MNXR36005_i), EC 6.3.2.17
   Tetrahydrofolyl-[Glu](n) + ATP + L-glutamate <=> Tetrahydrofolyl-[Glu](n) + ADP + phosphate  (intracellular)
   Genes: MSC_0942
   KEGG R04241

3. Tetrahydrofolate:L-glutamate gamma-ligase (ADP-forming) (MNXR55940_i), EC 6.3.2.17
   ATP + (6S)-5,6,7,8-tetrahydrofolate + L-glutamate <=> a tetrahydrofolate-glutamate + ADP + phosphate  (intracellular)
   Genes: MSC_0942
   KEGG R00942